Acidaminococcus fermentans DSM 20731 (cgj-tang/MAMBO_MCMC_run): genome-scale metabolic model of Acidaminococcus fermentans DSM 20731
File Acidaminococcus_2.xml in the GitHub repository cgj-tang/MAMBO_MCMC_run.

The model has 1089 reactions, 1009 metabolites and 645 genes. Metabolites by compartment: cytosol 894, extracellular 115.
The model file names no subsystems; reactions are grouped by the subsystem or pathway that their identifiers have in BiGG, VMH, KEGG or MetaCyc, so a group may be only a fragment of its pathway.

Subsystems (reactions, genes):
- Exchange and demand reactions: 115, 0
- Glycerophospholipid metabolism: 102, 12
- Cofactor and Prosthetic Group Biosynthesis: 76, 63
- Fatty acid synthesis: 69, 8
- Transport, extracellular: 67, 45
- Transport: 61, 60
- Nucleotide Salvage Pathway: 51, 24
- Cell Envelope Biosynthesis: 45, 24
- Alternate Carbon Metabolism: 33, 33
- Lipopolysaccharide Biosynthesis / Recycling: 27, 14
- Arginine and proline metabolism: 26, 28
- Valine, leucine, and isoleucine metabolism: 19, 21
- Purine and Pyrimidine Biosynthesis: 19, 24
- Membrane Lipid Metabolism: 18, 8
- Folate Metabolism: 18, 15
- Glycolysis / Gluconeogenesis: 18, 22
- Tyrosine, Tryptophan, and Phenylalanine Metabolism: 17, 26
- Peptide metabolism: 15, 4
- Histidine metabolism: 15, 17
- Butanoate metabolism: 13, 6
- Nucleotide interconversion: 13, 6
- Methionine Metabolism: 13, 9
- Cell wall biosynthesis: 13, 6
- Pyruvate metabolism: 10, 13
- Citric Acid Cycle: 10, 10
- Reactions with no subsystem: 10, 13
- Pentose phosphate pathway: 10, 11
- Alanine and Aspartate Metabolism: 9, 12
- Threonine and Lysine Metabolism: 7, 8
- Methionine and cysteine metabolism: 7, 12
- Exchange/demand reaction: 7, 107
- Glutamate metabolism: 6, 7
- Propanoate metabolism: 5, 8
- Cysteine Metabolism: 5, 8
- Terpenoid backbone biosynthesis: 5, 3
- Valine, leucine and isoleucine degradation: 5, 5
- Lysine metabolism: 4, 3
- COA SYNTHESIS: 4, 5
- Glutathione metabolism: 4, 2
- Pentose and glucuronate interconversions: 4, 6
- Glycine, serine, alanine, and threonine metabolism: 4, 8
- NAD Metabolism: 4, 4
- Lipopolysaccharide biosynthesis: 4, 4
- Aminosugar metabolism: 4, 4
- Fatty acid activation: 4, 2
- Oxidative Phosphorylation: 4, 4
- Glycine and Serine Metabolism: 4, 3
- Aminosugars metabolism: 3, 4
- Nucleotide Metabolism: 3, 4
- Pyrimidine catabolism: 3, 4
- Glyoxylate and dicarboxylate metabolism: 3, 6
- Anaplerotic Reactions: 3, 4
- Sulfur metabolism: 3, 7
- TETRAHYDROBIOPTERIN METABOLISM: 3, 1
- Tyrosine metabolism: 2, 2
- Aminobenzoate degradation: 2, 2
- Amino Acid Metabolism: 2, 6
- Thiamine metabolism: 2, 2
- Nitrogen metabolism: 2, 2
- Phenylalanine, tyrosine and tryptophan biosynthesis: 2, 3
- Respiration: 2, 14
- Biotin metabolism: 2, 3
- Pyrimidine metabolism: 2, 2
- Riboflavin metabolism: 2, 3
- Fructose and mannose metabolism: 2, 2
- Purine synthesis: 2, 2
- Methylglyoxal Metabolism: 2, 2
- Purine metabolism: 2, 2
- Pyrimidine synthesis: 2, 1
- Vitamin B12 metabolism: 2, 1
- Peptidoglycan Metabolism: 2, 2
- Tryptophan metabolism: 2, 2
- Energy Production and Conversion: 1, 4
- Lipids: 1, 3
- UREA CYCLE: 1, 2
- Other Amino Acid Metabolism: 1, 1
- Lysine biosynthesis: 1, 2
- Folate biosynthesis: 1, 1
- Fatty Acid Degradation: 1, 2
- Cholesterol metabolism: 1, 1
- N-Glycan biosynthesis: 1, 1
- Starch and sucrose metabolism: 1, 1
- Galactose metabolism: 1, 2
- One carbon pool by folate: 1, 1
- Ascorbate and aldarate metabolism: 1, 1
- Alternate Carbon and Nitrogen source, Dipeptide Metabolism: 1, 4
- Teichoic acid biosynthesis: 1, 2
- Amino acids and related molecules: 1, 1
- Citrate cycle (TCA cycle): 1, 1
- Phenylalanine metabolism: 1, 6
- Taurine and hypotaurine metabolism: 1, 2
- Nucleotides and nucleic acids: 1, 1
- Nicotinate and nicotinamide metabolism: 1, 1
- Vitamin B2 metabolism: 1, 1
- CoA Biosynthesis: 1, 1
- VITAMIN A METABOLISM: 1, 1
- Carbon fixation in photosynthetic organisms: 1, 1
- PEP-dependent transporter: 1, 3
- Cell wall: 1, 2
- Cofactor and Prosthetic Group Metabolism: 1, 2
- Bile acid synthesis: 1, 1

Biomass reaction biomass0: 0.0030965 10-Formyltetrahydrofolate + 0.0030965 2-Demethylmenaquinone 8 + 0.0030965 5-Methyltetrahydrofolate + 0.0030965 acyl carrier protein + 0.025011 Peptidoglycan polymer (n subunits) + 0.0030965 Adenosylcobalamin + 0.42793 L-alanine + 0.0030965 S-Adenosyl-L-methionine + 0.2467 L-argininium(1+) + 0.20083 L-asparagine + 0.20083 L-aspartate(1-) + 40.1102 ATP + 0.0030965 calcium(2+) + 0.0030965 Chloride + 0.010648 cardiolipin (tetraoctadecanoyl, n-C18:0) + 0.010648 cardiolipin (14-methyl-hexadecanoyl, anteiso-C17) + 0.010648 cardiolipin (15-methyl-hexadecanoyl, iso-C17) + 0.0030965 Coenzyme A + 0.0030965 Co2+ + 0.025011 core oligosaccharide lipid A + 0.084104 CTP + 0.0030965 Cu2+ + 0.076146 L-cysteine + 0.014148 dATP + 0.017892 dCTP + 0.017892 dGTP + DNA replication + 0.014148 dTTP + 0.0030965 Flavin adenine dinucleotide oxidized + 0.0030965 Fe2+ + 0.0030965 Fe3+ + 0.21909 L-glutamine + 0.21909 L-glutamate(1-) + 0.50987 Glycine + 0.0030965 Reduced glutathione + 0.13541 GTP + 35.5403 Water + 0.079264 L-histidine + 0.2418 L-isoleucine + 0.0030965 potassium + 0.37539 L-leucine + 0.28544 L-lysinium(1+) + 0.1278 L-methionine + 0.0030965 magnesium + 0.0030965 Mn2+ + 0.0030965 Menaquinone 8 + 0.0030965 Nicotinamide adenine dinucleotide + 0.0030965 Nicotinamide adenine dinucleotide phosphate + 0.010648 phosphatidylethanolamine (dioctadecanoyl, n-C18:0) + 0.010648 Phosphatidylethanolamine (14-methyl-hexadecanoyl, anteiso-C17) + 0.010648 Phosphatidylethanolamine (15-methyl-hexadecanoyl, iso-C17) + 0.010648 Phosphatidylglycerol (dioctadecanoyl, n-C18:0) + 0.010648 Phosphatidylglycerol (14-methyl-hexadecanoyl, anteiso-C17) + 0.010648 Phosphatidylglycerol (15-methyl-hexadecanoyl, iso-C17) + 0.15452 L-phenylalanine + 0.0030965 Protoheme + 0.18435 L-proline + Protein biosynthesis + 0.0030965 Putrescine + 0.0030965 Pyridoxal 5'-phosphate + 0.0030965 Ubiquinone-8 + 0.0030965 Riboflavin + RNA transcription + 0.17946 L-serine + 0.0030965 Siroheme + 0.0030965 sulfate + 0.0030965 Spermidine + 0.0030965 5,6,7,8-Tetrahydrofolate + 0.0030965 Thiamine diphosphate + 0.21107 L-threonine + 0.047202 L-tryptophan + 0.12068 L-tyrosine + 0.025011 Undecaprenyl diphosphate + 0.090832 UTP + 0.35223 L-valine + 0.0030965 Zinc => 0.025011 Peptidoglycan polymer (n-1 subunits) + 40 ADP + 0.0030965 apoprotein + Produced biomass + 0.0030965 Cobinamide + 0.0030965 5,6-Dimethylbenzimidazole + 40 proton + 39.9969 hydrogenphosphate + 0.4846 Diphosphate